SRR22360846_bin.1 (ParkinsonLab/Chicken_microbiome): 2'-deoxy-alpha-D-ribose 1-phosphate degradation
Organism: an organism or community that the file does not name
3 reactions and 2 genes.

reaction | equation | compartment | EC | gene rule | PMID
rxn00778_c0: D-Ribose 1,5-phosphomutase | Ribose 1-phosphate <-> ribose-5-phosphate | cytosol | 5.4.2.7, 2.7.5.6 | k141_14687_36543_37697 or k141_14687_9974_11350 | -
rxn01986_c0: 2-Deoxy-D-ribose 1-phosphate 1,5-phosphomutase | deoxyribose-1-phosphate <-> deoxyribose-5-phosphate | cytosol | 5.4.2.7, 2.7.5.6 | k141_14687_36543_37697 | -
rxn15115_c0: D-Ribose 1,5-phosphomutase | Ribose 1-phosphate <-> alpha-D-Ribose 5-phosphate | cytosol | 5.4.2.7, 2.7.5.6 | k141_14687_36543_37697 or k141_14687_9974_11350 | -

Genes: k141_14687_36543_37697, k141_14687_9974_11350